Nucleotide Metabolism in Acidaminococcus fermentans DSM 20731
Subsystem of Acidaminococcus fermentans DSM 20731 (cgj-tang/MAMBO_MCMC_run), a genome-scale metabolic model of Acidaminococcus fermentans DSM 20731. It holds 3 reactions and 4 genes.
The model file names no subsystems; reactions are grouped by the subsystem or pathway that their identifiers have in BiGG, VMH, KEGG or MetaCyc, so a group may be only a fragment of its pathway.

reaction | equation | compartment | EC | gene rule | PMID
ADK2: adenylate kinase (Inorganic triphosphate) | AMP + triphosphate(5-) <=> ADP + Diphosphate | cytosol | 2.7.4.3 | g.2555.peg.1124 [g53] | -
AIRC4: Phosphoribosylaminoimidazole carboxylase | 5-amino-1-(5-phospho-D-ribosyl)imidazole + ATP + Bicarbonate => 5-amino-1-(5-phospho-D-ribosyl)imidazole-4-carboxylate + ADP + H+ + phosphate | cytosol | 4.1.1.21 | 591001.3.peg.1256 [g70] | -
CTPS1: CTP synthase (NH3) | ATP + Ammonium + UTP => ADP + CTP + 2 H+ + phosphate | cytosol | 6.3.4.2 | g.2555.peg.473 [g148] or g.2555.peg.1299 [g149] | -